rhtoGEM (SysBioChalmers/workshops): Oxidative phosphorylation
Organism: Rhodotorula toruloides
12 reactions and 23 genes.

1. acetyl-CoA ACP transacylase (r_0099)
   acetyl-CoA + ACP1 ⇌ acetyl-ACP + CoA  (mitochondrion)
   Genes: RHTO_01048
   Note: Included by getModelFromHomology

2. ATP synthase (r_0226), EC 3.6.3.14
   ADP [mitochondrion] + 3 H+ [cytoplasm] + phosphate [mitochondrion] → ATP [mitochondrion] + 2 H+ [mitochondrion] + H2O [mitochondrion]
   Note: Modeling reaction required for intercellular transport, gene unknown

3. ATPase, cytosolic (r_0227), EC 3.6.1.5, 3.6.3.6
   ATP [cytoplasm] + H2O [cytoplasm] → ADP [cytoplasm] + H+ [extracellular] + phosphate [cytoplasm]
   Genes: RHTO_00390
   Note: Included by getModelFromHomology

4. Heme O synthase (r_0531), EC 2.5.1.-
   farnesyl diphosphate + ferroheme b + H2O → diphosphate + heme o  (mitochondrion)
   Genes: RHTO_04291
   Note: Included by getModelFromHomology

5. inorganic diphosphatase (r_0568), EC 3.6.1.1
   diphosphate + H2O → H+ + 2 phosphate  (cytoplasm)
   Genes: RHTO_00177
   Note: Included by getModelFromHomology

6. inorganic diphosphatase (r_0569), EC 3.6.1.1
   diphosphate + H2O → H+ + 2 phosphate  (mitochondrion)
   Genes: RHTO_00177
   Note: Included by getModelFromHomology

7. succinate dehydrogenase (ubiquinone-6) (r_1021), EC 1.3.5.1
   succinate + ubiquinone-6 ⇌ fumarate + ubiquinol-6  (mitochondrion)
   Genes: RHTO_00723 and RHTO_05714 and RHTO_00534 and RHTO_06068
   Note: Included by getModelFromHomology

8. V-ATPase, Golgi (r_1085), EC 3.1.-.-, 3.6.3.14
   ATP [cytoplasm] + H+ [cytoplasm] + H2O [cytoplasm] → ADP [cytoplasm] + 2 H+ [Golgi] + phosphate [cytoplasm]
   Note: Modeling reaction required for intercellular transport, gene unknown

9. V-ATPase, vacuole (r_1086), EC 3.1.-.-, 3.6.3.14
   ATP [cytoplasm] + H+ [cytoplasm] + H2O [cytoplasm] → ADP [cytoplasm] + 2 H+ [vacuole] + phosphate [cytoplasm]
   Note: Modeling reaction required for intercellular transport, gene unknown

10. NADH dehydrogenase (complex I) (t_0001), EC 1.6.5.3
   5 H+ [mitochondrion] + NADH [mitochondrion] + ubiquinone-6 [mitochondrion] → 4 H+ [cytoplasm] + NAD [mitochondrion] + ubiquinol-6 [mitochondrion]
   Genes: RHTO_00906 and RHTO_00668 and RHTO_07027

11. ferrocytochrome-c:oxygen oxidoreductase (r_0438), EC 1.9.3.1
   ferrocytochrome c [mitochondrion] + 1.266 H+ [mitochondrion] + 0.25 oxygen [mitochondrion] → ferricytochrome c [mitochondrion] + 0.633 H+ [cytoplasm] + 0.5 H2O [mitochondrion]
   Genes: (COX1 and COX2 and COX3 and RHTO_00755 and RHTO_05208 and RHTO_04577 and RHTO_01605 and RHTO_03666 and RHTO_01854 and RHTO_06415 and RHTO_06298 and RHTO_04910) or (COX1 and COX2 and COX3 and RHTO_00755 and RHTO_05208 and RHTO_04577 and RHTO_01605 and RHTO_03666 and RHTO_06415 and RHTO_06298 and RHTO_04910 and RHTO_01854) or (COX1 and COX2 and COX3 and RHTO_00755 and RHTO_04577 and RHTO_01605 and RHTO_03666 and RHTO_01854 and RHTO_05208 and RHTO_06415 and RHTO_06298 and RHTO_04910) or (COX1 and COX2 and COX3 and RHTO_00755 and RHTO_04577 and RHTO_01605 and RHTO_03666 and RHTO_05208 and RHTO_06415 and RHTO_06298 and RHTO_04910 and RHTO_01854)
   Note: Identified from homology, manual curation

12. ubiquinol:ferricytochrome c reductase (r_0439), EC 1.10.2.2
   2 ferricytochrome c [mitochondrion] + 1.266 H+ [mitochondrion] + ubiquinol-6 [mitochondrion] → 2 ferrocytochrome c [mitochondrion] + 2.532 H+ [cytoplasm] + ubiquinone-6 [mitochondrion]
   Note: Modeling reaction required for intercellular transport, gene unknown